One subsystem of KB18 (AGStecher/OMM12-Resource), a genome-scale metabolic model of Acutalibacter muris: 3 reactions and 1 gene.

reaction | equation | compartment | EC | gene rule | PMID
NADPH:oxidized-thioredoxin oxidoreductase | H+ + NADPH + trdox -> NADP + trdrd | cytosol | 1.8.1.9, 1.6.4.5 | QQR32064_1 | -
L-cysteine,glutathione:NADP+ oxidoreductase (disulfide-forming) | NADPH + S-Glutathionyl-L-cysteine -> NADP + L-Cysteine + GSH | cytosol | 1.8.1.9, 1.6.4.5 | QQR32064_1 | -
methaneselenol:NADP+ oxidoreductase | 2 H+ + 2 NADPH + Methylselenic acid -> 2 H2O + 2 NADP + Methaneselenol | cytosol | 1.8.1.9, 1.6.4.5 | QQR32064_1 | -

Subsystem: thioredoxin pathway